Metabolism of xenobiotics by cytochrome P450 in an organism or community that the file does not name
Subsystem of iBsu1103 (SophiaSantos/DesignOptimizationMicrobialCommunities), a genome-scale metabolic model of an organism or community that the file does not name. It holds 4 reactions.
The model file names no subsystems; reactions are grouped by the subsystem or pathway that their identifiers have in BiGG, VMH, KEGG or MetaCyc, so a group may be only a fragment of its pathway.

- H2O_H2O + Benzo[a]pyrene-7,8-oxide_C20H12O <-> Benzo[a]pyrene-7,8-diol_C20H14O2 in the cytosol. benzo[a]pyrene-7,8-oxide hydrolase (EC 3.3.2.9), no gene assigned.
- H2O_H2O + 1-Nitronaphthalene-5,6-oxide_C10H7NO3 <-> 1-Nitro-5,6-dihydroxy-dihydronaphthalene_C10H9NO4 in the cytosol. 1-nitronaphthalene-5,6-oxide hydrolase (EC 3.3.2.9), no gene assigned.
- H2O_H2O + (1S,2R)-Naphthalene 1,2-oxide <-> 1,2-Dihydronaphthalene-1,2-diol_C10H10O2 in the cytosol. (1S,2R)-naphthalene 1,2-oxide hydrolase (EC 3.3.2.9), no gene assigned.
- H2O_H2O + (1R,2S)-Naphthalene 1,2-oxide <-> 1,2-Dihydronaphthalene-1,2-diol_C10H10O2 in the cytosol. (1R,2S)-naphthalene 1,2-oxide hydrolase (EC 3.3.2.9), no gene assigned.